One subsystem of blankName (saracardoso/Metabolic_Models), a genome-scale metabolic model of Homo sapiens: 11 reactions and 8 genes.

1. MAR04064, EC 3.1.3.74
   H2O + pyridoxal-phosphate => Pi + pyridoxal  (cytosol)
   Genes: SH3BP1 or ENSG00000100101 or PHOSPHO2 or KLHL23 or PDXP
   Evidence: PMID 1322411, 14522954 Closed in the default model.

2. MAR04065, EC 2.7.1.35
   ATP + pyridoxal => ADP + H+ + pyridoxal-phosphate  (cytosol)
   Genes: PDXK
   Evidence: PMID 6088736

3. MAR04071, EC 1.1.3.12, 1.4.3.5
   H2O2 + pyridoxal <=> O2 + pyridoxine  (cytosol)
   Genes: PNPO
   Evidence: PMID 6088736, 9601034

4. MAR04066, EC 2.7.1.35
   ATP + pyridoxine => ADP + H+ + pyridoxine-phosphate  (cytosol)
   Genes: PDXK
   Evidence: PMID 6088736

5. MAR04067, EC 1.4.3.5
   O2 + pyridoxine-phosphate => H2O2 + pyridoxal-phosphate  (cytosol)
   Genes: PNPO
   Evidence: PMID 6088736, 9601034

6. MAR08725, EC 3.1.3.74
   H2O + pyridoxine-phosphate => Pi + pyridoxine  (cytosol)
   Genes: PHOSPHO2 or PDXP

7. MAR08102, EC 1.2.3.1
   H2O + O2 + pyridoxal => 4-pyridoxate + H2O2  (cytosol)
   Genes: AOX1

8. MAR04068, EC 2.7.1.35
   ATP + pyridoxamine => ADP + H+ + pyridoxamine-phosphate  (cytosol)
   Genes: PDXK
   Evidence: PMID 6088736

9. MAR04069, EC 1.4.3.5
   H2O + O2 + pyridoxamine-phosphate => H+ + H2O2 + NH3 + pyridoxal-phosphate  (cytosol)
   Genes: PNPO
   Evidence: PMID 6088736, 9601034

10. MAR08724, EC 3.1.3.74
   H2O + pyridoxamine-phosphate => Pi + pyridoxamine  (cytosol)
   Genes: PHOSPHO2 or PDXP

11. MAR04070, EC 1.4.3.5
   H2O + O2 + pyridoxamine => H+ + H2O2 + NH3 + pyridoxal  (cytosol)
   Genes: PNPO
   Evidence: PMID 6088736, 9601034

Subsystem: Vitamin B6 metabolism